One subsystem of Dermacoccus_nishinomiyaensis (opencobra/cobratoolbox), a genome-scale metabolic model of Dermacoccus nishinomiyaensis: 11 reactions and 16 genes.

reaction | equation | compartment | EC | gene rule | PMID
carbamoyl-phosphate synthase (glutamine-hydrolysing) | Water + 2 ATP + Bicarbonate + L-glutamine → 2 proton + L-glutamate(1-) + 2 ADP + hydrogenphosphate + Carbamoyl phosphate | cytosol | 6.3.5.5 | g.244937.CDS.1489 | -
aspartate carbamoyltransferase | Carbamoyl phosphate + L-aspartate(1-) → proton + hydrogenphosphate + N-Carbamoyl-L-aspartate | cytosol | 2.1.3.2 | g.244937.CDS.1822 | -
dihydroorotase | Water + (S)-dihydroorotate ⇌ proton + N-Carbamoyl-L-aspartate | cytosol | 3.5.2.3 | g.244937.CDS.1640 or g.244937.CDS.1312 | -
CTP synthase (glutamine) | Water + ATP + L-glutamine + UTP → 2 proton + L-glutamate(1-) + ADP + hydrogenphosphate + CTP | cytosol | 6.3.4.2 | g.244937.CDS.1489 or g.244937.CDS.1638 | -
dihydoorotic acid dehydrogenase (quinone8) | Ubiquinone-8 + (S)-dihydroorotate → Ubiquinol-8 + Orotate | cytosol | - | (g.244937.CDS.1127 and g.244937.CDS.1000) or g.244937.CDS.2020 | -
Orotidine-5'-phosphate pyrophosphate phosphoribosyltransferase | 5-Phospho-alpha-D-ribose 1-diphosphate + Orotate → Diphosphate + Orotidine 5'-phosphate | cytosol | - | g.244937.CDS.734 or g.244937.CDS.2635 | -
orotidine-5'-phosphate decarboxylase | proton + Orotidine 5'-phosphate → carbon dioxide + UMP | cytosol | 4.1.1.23 | g.244937.CDS.1714 | -
dihydroorotic acid (menaquinone-8) | Menaquinone 8 + (S)-dihydroorotate → Menaquinol 8 + Orotate | cytosol | - | (g.244937.CDS.1000 and g.244937.CDS.1127) or g.244937.CDS.2020 | -
thymidine kinase GTPThymidine | GTP + Thymidine → proton + GDP + dTMP | cytosol | - | - | -
uridine kinase (ATP:Uridine) | ATP + Uridine → proton + ADP + UMP | cytosol | 2.7.1.213, 2.7.1.48 | - | -
yUMP synthetase | alpha-D-Ribose 5-phosphate + uracil ⇌ Water + Pseudouridine 5-phosphate | cytosol | - | (g.244937.CDS.877 and g.244937.CDS.1827) or unknown genes and g.244937.CDS.1404 and g.244937.CDS.1030 and g.244937.CDS.1282) | -

Genes: g.244937.CDS.1822, g.244937.CDS.1489, g.244937.CDS.1638, g.244937.CDS.1127, g.244937.CDS.1000, g.244937.CDS.2020, g.244937.CDS.1640, g.244937.CDS.1312, g.244937.CDS.1714, g.244937.CDS.734, g.244937.CDS.2635, g.244937.CDS.877, g.244937.CDS.1827, g.244937.CDS.1404, g.244937.CDS.1030, g.244937.CDS.1282

Subsystem: Pyrimidine synthesis